One subsystem of AA6 (Toepfer-Lab/C7-maize-syncom), a genome-scale metabolic model of an organism or community that the file does not name: 7 reactions and 4 genes.
The model file names no subsystems; reactions are grouped by the subsystem or pathway that their identifiers have in BiGG, VMH, KEGG or MetaCyc, so a group may be only a fragment of its pathway.

- H2O + Alpha,alpha'-Trehalose 6-phosphate <-> D-Fructose + D-Glucose 6-phosphate in the cytosol. Beta-fructofuranosidase, no gene assigned. MetaNetX MNXR99591.
- H2O + Maltose 6'-phosphate <-> D-Glucose 6-phosphate + D-Glucose in the cytosol. Maltose 6  phosphate glucosidase (EC 3.2.1.122), no gene assigned. Rhea 20421, 20422; KEGG R00838, R06115; MetaNetX MNXR101336.
- 4 ADPglucose -> 4 ADP + Glycogen 4 units linear glucan + 4 H+ in the cytosol. Glycogen synthase  ADPGlc   4 units, encoded by WP_079214851.1.
- Glycogen 4 units linear glucan -> Branching glycogen 4 units in the cytosol. 1 4 alpha glucan branching enzyme  glyg4n   bglyg4n, encoded by WP_079214853.1.
- Branching glycogen 4 units -> Glycogen 4 units linear glucan in the cytosol. Glycogen debranching enzyme  bglyg4n   glyg4n, encoded by WP_079214854.1.
- Branching glycogen 4 units + H2O -> Maltotetraose in the cytosol. Isoamylase, encoded by WP_079214854.1.
- Maltose + Phosphate -> H2O + Maltose 6'-phosphate in the cytosol. MNXR86162, encoded by WP_079215341.1.

Subsystem: Starch and sucrose metabolism